One subsystem of OCT_reduced_model_CF_WT_P2_Bio141 (LewisLabUCSD/iCHO3K), a genome-scale metabolic model of an organism or community that the file does not name: 24 reactions and 23 genes.

1. ATP/AMP transport, peroxisomal
   atp c10h12n5o13p3 [cytosol] + amp c10h12n5o7p [peroxisome] <-> amp c10h12n5o7p [cytosol] + atp c10h12n5o13p3 [peroxisome]
   Genes: Slc25a17

2. Adenosine 5-monophosphate phosphohydrolase (mitochondrial), EC 3.1.3.5
   h2o + amp c10h12n5o7p -> phosphate + adenosine  (mitochondrion)
   Genes: Nt5c2 or Nt5c1a or Nt5c3a or Nt5c or Nt5e or Nt5c1b or Nt5m

3. Adenosine deaminase, EC 3.5.4.4
   H+ + h2o + adenosine -> ammonium + inosine  (cytosol)
   Genes: Ada

4. purine-nucleoside phosphorylase (Inosine), EC 2.4.2.1, 2.4.2.15
   phosphate + inosine <-> alpha-d-ribose 1-phosphate + hypoxanthine  (cytosol)
   Genes: Pnp

5. purine-nucleoside phosphorylase (Deoxyinosine), EC 2.4.2.1, 2.4.2.4
   phosphate + deoxyinosine <-> 2-deoxy-d-ribose 1-phosphate + hypoxanthine  (cytosol)
   Genes: Pnp

6. purine-nucleoside phosphorylase (Deoxyadenosine), EC 2.4.2.1
   phosphate + deoxyadenosine <-> adenine + 2-deoxy-d-ribose 1-phosphate  (cytosol)
   Genes: Pnp

7. purine-nucleoside phosphorylase (Deoxyguanosine), EC 2.4.2.1, 2.4.2.4
   phosphate + deoxyguanosine <-> 2-deoxy-d-ribose 1-phosphate + guanine  (cytosol)
   Genes: Pnp

8. purine-nucleoside phosphorylase (Guanosine), EC 2.4.2.1, 2.4.2.15
   phosphate + guanosine <-> alpha-d-ribose 1-phosphate + guanine  (cytosol)
   Genes: Pnp

9. Adenosine deaminase, extracellular, EC 3.5.4.4
   H+ + h2o + adenosine -> ammonium + inosine  (extracellular space)
   Genes: Ada

10. glutamine phosphoribosyldiphosphate amidotransferase, EC 2.4.2.14
   h2o + l-glutamine + 5-phospho-alpha-d-ribose 1-diphosphate -> diphosphate + l-glutamate(1-) + 5-phospho-beta-d-ribosylamine  (cytosol)
   Genes: Ppat

11. phosphoribosylglycinamide synthase, EC 6.3.4.13
   atp c10h12n5o13p3 + glycine + 5-phospho-beta-d-ribosylamine -> H+ + phosphate + adp c10h12n5o10p2 + n1-(5-phospho-d-ribosyl)glycinamide  (cytosol)
   Genes: Gart

12. phosphoribosylglycinamide formyltransferase, EC 2.1.2.2
   10-formyltetrahydrofolate + n1-(5-phospho-d-ribosyl)glycinamide -> H+ + 5,6,7,8-tetrahydrofolate + n2-formyl-n1-(5-phospho-d-ribosyl)glycinamide  (cytosol)
   Genes: Gart

13. phosphoribosylformylglycinamidine synthase, EC 6.3.5.3
   atp c10h12n5o13p3 + h2o + l-glutamine + n2-formyl-n1-(5-phospho-d-ribosyl)glycinamide -> H+ + l-glutamate(1-) + phosphate + adp c10h12n5o10p2 + 2-(formamido)-n1-(5-phospho-d-ribosyl)acetamidine  (cytosol)
   Genes: Pfas

14. 2-(Formamido)-N1-(5-phosphoribosyl)acetamidine cyclo-ligase (ADP-forming) Purine metabolism EC:6.3.3.1
   atp c10h12n5o13p3 + 2-(formamido)-n1-(5-phospho-d-ribosyl)acetamidine -> 2 H+ + phosphate + adp c10h12n5o10p2 + 5-amino-1-(5-phospho-d-ribosyl)imidazole  (cytosol)
   Genes: Gart

15. phosphoribosylaminoimidazole carboxylase, EC 4.1.1.21
   co2 + 5-amino-1-(5-phospho-d-ribosyl)imidazole <-> H+ + 5-amino-1-(5-phospho-d-ribosyl)imidazole-4-carboxylate  (cytosol)
   Genes: Paics

16. phosphoribosylaminoimidazolesuccinocarboxamide synthase
   l-aspartate(1-) + atp c10h12n5o13p3 + 5-amino-1-(5-phospho-d-ribosyl)imidazole-4-carboxylate <-> H+ + phosphate + adp c10h12n5o10p2 + (s)-2-[5-amino-1-(5-phospho-d-ribosyl)imidazole-4-carboxamido]succinate  (cytosol)
   Genes: Paics

17. adenylosuccinate lyase
   (s)-2-[5-amino-1-(5-phospho-d-ribosyl)imidazole-4-carboxamido]succinate -> fumarate + 5-amino-1-(5-phospho-d-ribosyl)imidazole-4-carboxamide  (cytosol)
   Genes: Adsl

18. phosphoribosylaminoimidazolecarboxamide formyltransferase, EC 2.1.2.3
   5-amino-1-(5-phospho-d-ribosyl)imidazole-4-carboxamide + 10-formyltetrahydrofolate <-> 5,6,7,8-tetrahydrofolate + 5-formamido-1-(5-phospho-d-ribosyl)imidazole-4-carboxamide  (cytosol)
   Genes: Atic

19. IMP cyclohydrolase, EC 2.1.2.3, 3.5.4.10
   5-formamido-1-(5-phospho-d-ribosyl)imidazole-4-carboxamide -> h2o + imp c10h11n4o8p  (cytosol)
   Genes: Atic

20. 5'-nucleotidase (IMP), EC 3.1.3.5, 3.1.3.99
   h2o + imp c10h11n4o8p -> phosphate + inosine  (cytosol)
   Genes: Nt5c2 or Nt5c1b or Nt5c1a or Nt5c3a or Nt5e

21. Pyrophosphate phosphohydrolase EC:3.6.1.1
   h2o + diphosphate -> H+ + 2 phosphate  (peroxisome)
   Genes: Ppa1 or Lhpp or LOC100756805

22. Guanosine 5-triphosphate pyrophosphohydrolase Purine metabolism EC:3.6.1.19
   h2o + gtp c10h12n5o14p3 -> H+ + diphosphate + gmp c10h12n5o8p  (cytosol)
   Genes: Itpa

23. xanthine dehydrogenase, EC 1.17.1.4
   h2o + NAD+ + xanthine -> H+ + NADH + urate c5h4n4o3  (cytosol)
   Genes: Xdh

24. RE2888
   hydrogen peroxide + urate c5h4n4o3 <-> urea ch4n2o + alloxan  (cytosol)
   Genes: Tpo or Prdx6

Subsystem: PURINE METABOLISM